One subsystem of AGORA2 Enterococcus faecium E6012, a genome-scale metabolic model of Enterococcus faecium E6012, version 2.01: 4 reactions and 7 genes.

reaction | equation | compartment | EC | gene rule | PMID
Ferroxidase | 4 Fe2+ + 4 proton + O2 => 4 Fe3+ + 2 Water | cytosol | 1.16.3.1 | OMA_RS19410 or OMA_RS20755 or OMA_RS16300 | -
GTP diphosphokinase | ATP + GTP => AMP + Guanosine 3-diphosphate 5-triphosphate + proton | cytosol | 2.7.6.5 | (OMA_RS21945 or OMA_RS11070) or OMA_RS17410 | -
Riboflavin Kinase | ATP + Riboflavin => ADP + FMN + proton | cytosol | 2.7.1.26 | 1138935.3.796_17_19.peg | -
FMN Adenylyltransferase | ATP + FMN + proton => Flavin adenine dinucleotide oxidized + Diphosphate | cytosol | 2.7.7.2 | 1138935.3.796_17_19.peg | -

Subsystem: Vitamin B2 metabolism